One subsystem of Path2Models BMID000000140655, a genome-scale metabolic model of Synechococcus sp. (strain CC9311): 1 reaction and 3 genes.
The model assigns no subsystems; reactions are grouped by the KEGG pathway of their KEGG reaction, so a group may be only a fragment of its pathway. Arrows are two-way because the pipeline did not curate directions.

- indole + D-glyceraldehyde 3-phosphate <=> (1S,2R)-1-C-(indol-3-yl)glycerol 3-phosphate(2-) in the intracellular. (1S,2R)-1-C-(indol-3-yl)glycerol 3-phosphate D-glyceraldehyde-3-phosphate-lyase (EC 4.1.2.8, 4.2.1.20), encoded by sync_1910 or MetaCyc_GIVP_1910_MONOMER or MetaCyc_GIVP_2633_MONOMER.

Genes: sync_1910, MetaCyc_GIVP_1910_MONOMER, MetaCyc_GIVP_2633_MONOMER

Subsystem: Benzoxazinoid biosynthesis